Glycerophospholipid metabolism in an organism or community that the file does not name
Subsystem of S23_minglc_871_04-11-2021 (andreas-wagner-uzh/community-assembly-2022), a genome-scale metabolic model of an organism or community that the file does not name. It holds 3 reactions.
The model file names no subsystems; reactions are grouped by the subsystem or pathway that their identifiers have in BiGG, VMH, KEGG or MetaCyc, so a group may be only a fragment of its pathway.

1. sn-Glycerol-3-phosphate:NAD+ 2-oxidoreductase (R00842)
   NAD + Glycerol-3-phosphate <-> NADH + H+ + Glycerone-phosphate  (cytosol)

2. AraM (R05680)
   NADP + DL-Glyceryl 1-phosphate <-> NADPH + H+ + Glycerone-phosphate  (cytosol)

3. Ethanolamine-phosphate phospho-lyase (deaminating) (R00748)
   H2O + Phosphoethanolamine <-> Phosphate + NH3 + Acetaldehyde  (cytosol)